One subsystem of SRR9219946.asm1 (Gibbons-Lab/2021_microbiome_course_data), a genome-scale metabolic model of an organism or community that the file does not name: 87 reactions and 28 genes.
The model file names no subsystems; reactions are grouped by the subsystem or pathway that their identifiers have in BiGG, VMH, KEGG or MetaCyc, so a group may be only a fragment of its pathway.

1. 1,4-alpha-D-glucan transport via diffusion (extracellular to periplasm) irreversible, EC 2.4.1.161
   1,4-alpha-D-glucan [extracellular space] -> 1,4-alpha-D-glucan [periplasm]
   Genes: k141_92_31

2. 2 5 diketo D gluconate transport via diffusion  extracellular to periplasm
   2,5-diketo-D-gluconate [extracellular space] <-> 2,5-diketo-D-gluconate [periplasm]

3. 3-methylbutanoic acid transport via diffusion (extracellular to periplasm)
   3-Methylbutanoic acid [extracellular space] <-> 3-Methylbutanoic acid [periplasm]

4. 3OXOADPt LPAREN ex RPAREN
   3-Oxoadipate [extracellular space] <-> 3-Oxoadipate [periplasm]

5. P-aminobenzoyl glutamate transport via diffusion (extracellular to periplasm)
   4-aminobenzoyl-glutamate [extracellular space] <-> 4-aminobenzoyl-glutamate [periplasm]
   Genes: k141_117_131 or k141_131_36 or k141_211_69 or k141_30_62

6. 6 acetylthiohexanoic acid transport via diffusion  extracellular to periplasm
   6 acetylthiohexanoic acid [extracellular space] -> 6 acetylthiohexanoic acid [periplasm]

7. N-acetylneuraminate transport via diffusion (extracellular to periplasm)
   N-Acetylneuraminate [extracellular space] <-> N-Acetylneuraminate [periplasm]
   Genes: k141_117_131 or k141_131_36 or k141_148_61

8. Adenosine transport via diffusion (extracellular to periplasm)
   Adenosine [extracellular space] <-> Adenosine [periplasm]
   Genes: k141_203_83

9. Ai2 transport, outer membrane
   (2R,4S)-2-methyl-2,3,3,4-tetrahydroxytetrahydrofuran [extracellular space] <-> (2R,4S)-2-methyl-2,3,3,4-tetrahydroxytetrahydrofuran [periplasm]
   Genes: k141_117_131 or k141_131_36 or k141_211_69 or k141_30_62

10. L Alaninylhistidine transport via diffusion  extracellular to periplasm
   L alaninylhistidine [extracellular space] <-> L alaninylhistidine [periplasm]

11. L Alaninylleucine transport via diffusion  extracellular to periplasm
   L alaninylleucine [extracellular space] <-> L alaninylleucine [periplasm]

12. L Alaninylthreonine transport via diffusion  extracellular to periplasm
   L alaninylthreonine [extracellular space] <-> L alaninylthreonine [periplasm]

13. L Alaninyltryptophan transport via diffusion  extracellular to periplasm
   L alaninyltryptophan [extracellular space] <-> L alaninyltryptophan [periplasm]

14. Ampicilin transport  extracellular
   Ampicillin [extracellular space] <-> Ampicillin [periplasm]

15. Arsenate transporter (extracellular to periplasm)
   Arsenate [extracellular space] <-> Arsenate [periplasm]

16. Benzoate transport via diffusion (extracellular to periplasm)
   Benzoate [extracellular space] <-> Benzoate [periplasm]

17. L Carnosine transport via diffusion  extracellular to periplasm
   L-Carnosine [extracellular space] <-> L-Carnosine [periplasm]

18. Chloramphenicol transport via TolC system
   Chloramphenicol [periplasm] + H+ [periplasm] -> Chloramphenicol [extracellular space] + H+ [cytosol]
   Genes: (k141_111_186 and k141_134_28 and k141_203_31) or (k141_134_176 and k141_134_177 and k141_134_178) or (k141_134_28 and k141_203_31 and k141_203_32) or (k141_203_31 and k141_203_32 and k141_28_12)

19. Co transport via diffusion (extracellular to periplasm)
   Carbon monoxide [extracellular space] <-> Carbon monoxide [periplasm]
   Genes: none (spontaneous)

20. Coprogen transport via ton system (extracellular)
   Coprogen [extracellular space] + H+ [periplasm] -> Coprogen [periplasm] + H+ [cytosol]
   Genes: (k141_134_1 and k141_134_2 and k141_17_7) or (k141_134_1 and k141_134_2 and k141_17_7 and k141_69_7)

21. Creatine transport via diffusion  extracellular to periplasm
   Creatine cytosol [extracellular space] <-> Creatine cytosol [periplasm]

22. Cupper transport via ton system  extracellular
   Copper [extracellular space] + H+ [periplasm] -> Copper [periplasm] + H+ [cytosol]
   Genes: k141_134_1 and k141_134_2

23. Deoxyadenosine transport via diffusion (extracellular to periplasm)
   Deoxyadenosine [extracellular space] <-> Deoxyadenosine [periplasm]
   Genes: k141_203_83

24. Deoxycytidine transport via diffusion (extracellular to periplasm)
   Deoxycytidine [extracellular space] <-> Deoxycytidine [periplasm]
   Genes: k141_203_83

25. Fatty acid (dodecanoate) transport via facilitated irreversible diffusion (extracellular to periplasm)
   Dodecanoate (n-C12:0) [extracellular space] -> Dodecanoate (n-C12:0) [periplasm]
   Genes: k141_111_93

26. D ornithine transport via diffusion  extracellular to periplasm
   D-Ornithine [extracellular space] <-> D-Ornithine [periplasm]

27. Doxorubicin transport via TolC system
   Doxorubicin [periplasm] + H+ [periplasm] -> Doxorubicin [extracellular space] + H+ [cytosol]
   Genes: (k141_111_186 and k141_134_28 and k141_203_31) or (k141_134_28 and k141_203_31 and k141_203_32)

28. Deoxyuridine transport via diffusion (extracellular to periplasm)
   Deoxyuridine [extracellular space] <-> Deoxyuridine [periplasm]
   Genes: k141_203_83

29. D valine transport via diffusion  extracellular to periplasm
   D Valine [extracellular space] <-> D Valine [periplasm]

30. FAD transport, outer membrane
   Flavin adenine dinucleotide oxidized [periplasm] <-> Flavin adenine dinucleotide oxidized [extracellular space]
   Genes: k141_117_131 or k141_131_36 or k141_211_69 or k141_30_62

31. Ferric-dicitrate transport via ton system (extracellular)
   Fe(III)dicitrate [extracellular space] + H+ [periplasm] -> Fe(III)dicitrate [periplasm] + H+ [cytosol]
   Genes: (k141_0_9 and k141_134_1 and k141_134_2) or (k141_0_9 and k141_134_1 and k141_134_2 and k141_17_7) or (k141_134_1 and k141_134_2 and k141_157_136 and k141_17_7)

32. Ferric 2,3-dihydroxybenzoylserine transport via ton system (extracellular)
   Ferric 2,3-dihydroxybenzoylserine [extracellular space] + H+ [periplasm] -> Ferric 2,3-dihydroxybenzoylserine [periplasm] + H+ [cytosol]
   Genes: (k141_134_1 and k141_134_2 and k141_17_7) or (k141_117_1 and k141_134_1 and k141_134_2 and k141_17_7) or (k141_131_96 and k141_134_1 and k141_134_2 and k141_17_7) or (k141_134_1 and k141_134_2 and k141_17_7 and k141_66_1)

33. Fe(III)hydroxamine transport via ton system (extracellular)
   Fe(III)hydroxamate [extracellular space] + H+ [periplasm] -> Fe(III)hydroxamate [periplasm] + H+ [cytosol]
   Genes: (k141_134_1 and k141_134_2 and k141_17_7) or (k141_134_1 and k141_134_2 and k141_148_313 and k141_17_7)

34. Fe-enterobactin transport via ton system (extracellular)
   Fe-enterobactin [extracellular space] + H+ [periplasm] -> Fe-enterobactin [periplasm] + H+ [cytosol]
   Genes: (k141_134_1 and k141_134_2 and k141_17_7) or (k141_134_1 and k141_134_2 and k141_66_206) or (k141_134_1 and k141_134_2 and k141_17_7 and k141_66_206)

35. Ferroxamine transport via ton system (extracellular)
   Generic ferrioxamine-Fe-III [extracellular space] + H+ [periplasm] -> Generic ferrioxamine-Fe-III [periplasm] + H+ [cytosol]
   Genes: (k141_134_1 and k141_134_2 and k141_148_313) or (k141_134_1 and k141_134_2 and k141_17_7) or (k141_134_1 and k141_134_2 and k141_148_313 and k141_17_7)

36. FMN transport, outer membrane
   FMN C17H19N4O9P [periplasm] <-> FMN C17H19N4O9P [extracellular space]
   Genes: k141_117_131 or k141_131_36 or k141_211_69 or k141_30_62

37. Fusidic acid transport via TolC system
   Fusidic acid [periplasm] + H+ [periplasm] -> Fusidic acid [extracellular space] + H+ [cytosol]
   Genes: (k141_111_186 and k141_134_28 and k141_203_31) or (k141_134_28 and k141_203_31 and k141_203_32)

38. L Glycinylglutamine transport via diffusion  extracellular to periplasm
   L glycinylglutamine [extracellular space] <-> L glycinylglutamine [periplasm]

39. L Histidinylglycine transport via diffusion  extracellular to periplasm
   L glycinylglutamate [extracellular space] <-> L glycinylglutamate [periplasm]

40. L Glycinylglycine transport via diffusion  extracellular to periplasm
   Glycylglycine [extracellular space] <-> Glycylglycine [periplasm]

41. L Glycinylmethionine transport via diffusion  extracellular to periplasm
   L Glycinylmethionine [extracellular space] <-> L Glycinylmethionine [periplasm]

42. L GlyPhe transport via diffusion  extracellular to periplasm
   Glycylphenylalanine [extracellular space] <-> Glycylphenylalanine [periplasm]

43. L Glycinylserine transport via diffusion  extracellular to periplasm
   L glycinylserine [extracellular space] <-> L glycinylserine [periplasm]

44. Guanine transport via diffusion (extracellular to periplasm)
   Guanine [extracellular space] <-> Guanine [periplasm]
   Genes: k141_203_83

45. S 3 Hydroxyacetylthio acid transport diffusion C40  extracellularperiplasm
   3 Hydroxy 4 acetylthiobutanoic acid [periplasm] <-> 3 Hydroxy 4 acetylthiobutanoic acid [extracellular space]

46. Hexadecanoate transport via facilitated irreversible diffusion (extracellular to periplasm)
   Hexadecanoate (n-C16:0) [extracellular space] -> Hexadecanoate (n-C16:0) [periplasm]
   Genes: k141_111_93

47. Hexadecenoate transport via facilitated irreversible diffusion (extracellular to periplasm)
   Hexadecenoate (n-C16:1) [extracellular space] -> Hexadecenoate (n-C16:1) [periplasm]
   Genes: k141_111_93

48. L Histidinylglycine transport via diffusion  extracellular to periplasm
   L histidinylglycine [extracellular space] <-> L histidinylglycine [periplasm]

49. L Histidinylhistidine transport via diffusion  extracellular to periplasm
   L histidinylhistidine [extracellular space] <-> L histidinylhistidine [periplasm]

50. 4-hydroxyphenylacetate transport via diffusion (extracellular to periplasm)
   4-Hydroxyphenylacetate [extracellular space] <-> 4-Hydroxyphenylacetate [periplasm]
   Genes: k141_117_131 or k141_131_36 or k141_211_69 or k141_30_62

51. Heptanoate transport via diffusion  extracellular to periplasm
   Heptanoate [extracellular space] -> Heptanoate [periplasm]

52. Indole 3 acetate transport  exterior
   Indole 3 acetate [periplasm] <-> Indole 3 acetate [extracellular space]

53. Inosine transport via diffusion (extracellular to periplasm)
   Inosine [extracellular space] <-> Inosine [periplasm]
   Genes: k141_203_83

54. Leucylleucine transport via diffusion  extracellular to periplasm
   Leucylleucine [extracellular space] <-> Leucylleucine [periplasm]

55. Linoleic acid  n C182  transport periplasm
   Linoleic acid (all cis C18:2) n-6 [extracellular space] -> Linoleic acid (all cis C18:2) n-6 [periplasm]

56. Maltohexaose transport via diffusion (extracellular to periplasm) irreversible
   Maltohexaose [extracellular space] -> Maltohexaose [periplasm]
   Genes: k141_92_31

57. MaltopentaoseMaltotriose transport via diffusion (extracellular to periplasm) irreversible
   Maltopentaose [extracellular space] -> Maltopentaose [periplasm]
   Genes: k141_92_31

58. Maltotriose transport via diffusion (extracellular to periplasm) irreversible
   Maltotriose [extracellular space] -> Maltotriose [periplasm]
   Genes: k141_92_31

59. MaltotetraoseMaltotriose transport via diffusion (extracellular to periplasm) irreversible
   Maltotetraose [extracellular space] -> Maltotetraose [periplasm]
   Genes: k141_92_31

60. MaltoseMaltotriose transport via diffusion (extracellular to periplasm) irreversible
   Maltose [extracellular space] -> Maltose [periplasm]
   Genes: k141_92_31

61. 1-O-methyl-Beta-D-glucuronate via diffusion (extracellular)
   1-O-methyl-Beta-D-glucuronate [extracellular space] <-> 1-O-methyl-Beta-D-glucuronate [periplasm]
   Genes: k141_117_131 or k141_131_36 or k141_211_69 or k141_30_62

62. Myo-inositol phosphate transport via diffusion (extracellular to periplasm)
   Myo-Inositol hexakisphosphate [extracellular space] -> Myo-Inositol hexakisphosphate [periplasm]

63. M xylene  outer membrane porin transport
   M-Xylene [extracellular space] <-> M-Xylene [periplasm]

64. Nonanoate transport via diffusion  extracellular to periplasm
   Nonanoate [extracellular space] -> Nonanoate [periplasm]

65. Octadecanoate transport via facilitated irreversible diffusion (extracellular to periplasm)
   Octadecanoate (n-C18:0) [extracellular space] -> Octadecanoate (n-C18:0) [periplasm]
   Genes: k141_111_93

66. Octadecenoate (n-C18:1) transport via facilitated irreversible diffusion (extracellular to periplasm)
   Octadecenoate (n-C18:1) [extracellular space] -> Octadecenoate (n-C18:1) [periplasm]
   Genes: k141_111_93

67. Pentasulfonate transport via diffusion  extracellular to periplasm
   Pentanesulfonate [extracellular space] <-> Pentanesulfonate [periplasm]

68. 1  Phenyldecanoic acid transport via diffusion  extracellular to periplasm
   10 Phenyldecanoic acid [extracellular space] -> 10 Phenyldecanoic acid [periplasm]

69. 7 Phenylheptanoic acid transport via diffusion  extracellular to periplasm
   7 Phenylheptanoic acid [extracellular space] -> 7 Phenylheptanoic acid [periplasm]

70. 6 Phenylhexanoic transport via diffusion  extracellular to periplasm
   6 Phenylhexanoic acid [extracellular space] -> 6 Phenylhexanoic acid [periplasm]

71. Heme ton dependend transport system  extracellular to periplasm
   H+ [periplasm] + Protoheme [extracellular space] -> H+ [cytosol] + Protoheme [periplasm]
   Genes: k141_134_1 and k141_134_2 and k141_53_19

72. 9 Phenylnonanoic acid transport via diffusion  extracellular to periplasm
   9 Phenylnonanoic acid [extracellular space] -> 9 Phenylnonanoic acid [periplasm]

73. 8 Phenyloctanoic acid transport via diffusion  extracellular to periplasm
   8 Phenyloctanoic acid [extracellular space] -> 8 Phenyloctanoic acid [periplasm]

74. 5 Phenylvaleric acid transport via diffusion  extracellular to periplasm
   5 phenylvaleric acid [extracellular space] -> 5 phenylvaleric acid [periplasm]

75. Pentanoate transport via diffusion (extracellular to periplasm)
   Pentanoate [extracellular space] <-> Pentanoate [periplasm]

76. 6E  Octadec 6 enoic acid transport via facilitated irreversible diffusion  extracellular to periplasm
   Petroselaidic acid [extracellular space] -> Petroselaidic acid [periplasm]

77. P xylene  outer membrane porin transport
   P-methyltoluene [extracellular space] <-> P-methyltoluene [periplasm]

78. Salmochelin S4 Fe III transport via ton system extracellular
   H+ [periplasm] + Salmochelin-S4-Fe-III [extracellular space] -> H+ [cytosol] + Salmochelin-S4-Fe-III [periplasm]
   Genes: (k141_131_96 and k141_134_1 and k141_134_2 and k141_17_7) or (k141_134_1 and k141_134_2 and k141_17_7 and k141_66_206)

79. Siroheme ton dependend transport system  extracellular to periplasm
   H+ [periplasm] + Siroheme [extracellular space] -> H+ [cytosol] + Siroheme [periplasm]
   Genes: k141_134_1 and k141_134_2 and k141_53_19

80. Trinitrotoluene transport via diffusion  extracellular to periplasm  irreversible
   2 4 6 Trinitrotoluene [extracellular space] -> 2 4 6 Trinitrotoluene [periplasm]

81. Tetradecanoate transport via facilitated irreversible diffusion (extracellular to periplasm)
   Tetradecanoate (n-C14:0) [extracellular space] -> Tetradecanoate (n-C14:0) [periplasm]
   Genes: k141_111_93

82. Tetradecenoate transport via facilitated irreversible diffusion (extracellular to periplasm)
   Tetradecenoate (n-C14:1) [extracellular space] -> Tetradecenoate (n-C14:1) [periplasm]
   Genes: k141_111_93

83. Tetracycline transport via TolC system
   H+ [periplasm] + Tetracycline [periplasm] -> H+ [cytosol] + Tetracycline [extracellular space]
   Genes: (k141_111_186 and k141_134_28 and k141_203_31) or (k141_134_176 and k141_134_177 and k141_134_178) or (k141_134_28 and k141_203_31 and k141_203_32) or (k141_203_31 and k141_203_32 and k141_28_12)

84. Uridine transport via diffusion (extracellular to periplasm)
   Uridine [extracellular space] <-> Uridine [periplasm]
   Genes: k141_203_83

85. Vacenic acid  transport via  extracellular to periplasm
   Vaccenic acid [extracellular space] -> Vaccenic acid [periplasm]

86. Novobiocin transport via diffusion (extracellular to periplasm)
   Novobiocin [extracellular space] <-> Novobiocin [periplasm]
   Genes: none (spontaneous)

87. Novobiocin transport via TolC system
   H+ [periplasm] + Novobiocin [periplasm] -> H+ [cytosol] + Novobiocin [extracellular space]
   Genes: (k141_111_186 and k141_134_28 and k141_203_31) or (k141_134_28 and k141_203_31 and k141_203_32)

Subsystem: Transport, Outer Membrane